Gut microbiome atlas model msp_0726: Pentose and glucuronate interconversions
Organism: Prevotella sp. CAG:755 (metagenomic species pangenome msp_0726)
8 reactions.
The model file names no subsystems; reactions are grouped by the subsystem or pathway that their identifiers have in BiGG, VMH, KEGG or MetaCyc, so a group may be only a fragment of its pathway.

1. 2,5-dioxopentanoate:NADP+ 5-oxidoreductase, EC 1.2.1.26
   H2O + NADP + 2,5-Dioxopentanoate -> NADPH + 2-Oxoglutarate + 2 H+  (cytosol)

2. UDPglucose:NAD+ oxidoreductase, EC 1.1.1.22
   H2O + 2 NAD + UDP-glucose -> 2 NADH + 3 H+ + UDPglucuronate  (cytosol)

3. D-xylose:NADP+ 1-oxidoreductase, EC 1.1.1.179
   NADP + Xylose <-> NADPH + H+ + D-Xylonolactone  (cytosol)

4. Xylitol:NADP+ oxidoreductase, EC 1.1.1.21
   NADPH + H+ + Xylose -> NADP + Xylitol  (cytosol)

5. 2-Dehydro-3-deoxy-D-gluconate:NAD+ 5-oxidoreductase, EC 1.1.1.125, 1.1.1.127
   NADH + H+ + 2,5-Diketo-3-deoxy-D-gluconate -> NAD + 2-keto-3-deoxygluconate  (cytosol)

6. D-Altronate:NAD+ 3-oxidoreductase, EC 1.1.1.58
   NAD + D-Altronate <-> NADH + H+ + D-Tagaturonate  (cytosol)

7. D-Galacturonate ketol-isomerase, EC 5.3.1.12
   D-Galacturonate <-> D-Tagaturonate  (cytosol)

8. rxn05122, EC 3.2.1.67
   H2O + Digalacturonate -> 2 D-Galacturonate  (cytosol)